Cardiolipin Biosynthesis CL(22:5(7Z,10Z,13Z,16Z,19Z)/16:1(9Z)/22:6(4Z,7Z,10Z,13Z,16Z,19Z)/18:4(6Z,9Z,12Z,15Z)) (SMP0317154)

Organism: Mus musculus
Category: Metabolite Pathway / Metabolic

Description:
Cardiolipin (CL) is an important component of the inner mitochondrial membrane where it constitutes about 20% of the total lipid composition. It is essential for the optimal function of numerous enzymes that are involved in mitochondrial energy metabolism (Wikipedia). Cardiolipin biosynthesis occurs mainly in the mitochondria, but there also exists an alternative synthesis route for CDP-diacylglycerol that takes place in the endoplasmic reticulum. This second route may supplement this pathway. All membrane-localized enzymes are coloured dark green in the image. First, dihydroxyacetone phosphate (or glycerone phosphate) from glycolysis is used by the cytosolic enzyme glycerol-3-phosphate dehydrogenase [NAD(+)] to synthesize sn-glycerol 3-phosphate. Second, the mitochondrial outer membrane enzyme glycerol-3-phosphate acyltransferase esterifies an acyl-group to the sn-1 position of sn-glycerol 3-phosphate to form 1-acyl-sn-glycerol 3-phosphate (lysophosphatidic acid or LPA). Third, the enzyme 1-acyl-sn-glycerol-3-phosphate acyltransferase converts LPA into phosphatidic acid (PA or 1,2-diacyl-sn-glycerol 3-phosphate) by esterifying an acyl-group to the sn-2 position of the glycerol backbone. PA is then transferred to the inner mitochondrial membrane to continue cardiolipin synthesis. Fourth, magnesium-dependent phosphatidate cytidylyltransferase catalyzes the conversion of PA into CDP-diacylglycerol. Fifth, CDP-diacylglycerol--glycerol-3-phosphate 3-phosphatidyltransferase synthesizes phosphatidylglycerophosphate (PGP). Sixth, phosphatidylglycerophosphatase and protein-tyrosine phosphatase dephosphorylates PGP to form phosphatidylglycerol (PG). Last, cardiolipin synthase catalyzes the synthesis of cardiolipin by transferring a phosphatidyl group from a second CDP-diacylglycerol to PG. It requires a divalent metal cation cofactor.

References:
PMID 3027100, PMID 3755721, PMID 3015943, PMID 1721057, PMID 16682971, PMID 16141072